GCF_009876415.1 (pascalaldo/bigg_models_data): PEP-dependent transporter
Organism: an organism or community that the file does not name
6 reactions and 26 genes.
The model file names no subsystems; reactions are grouped by the subsystem or pathway that their identifiers have in BiGG, VMH, KEGG or MetaCyc, so a group may be only a fragment of its pathway.

- Cellobiose [extracellular space] + 2 H+ [cytosol] + Phosphoenolpyruvate [cytosol] → Cellobiose 6 phosphate C12H21O14P [cytosol] + Pyruvate [cytosol]. CELLBpts_2, encoded by CLOINNGCF_009876415_00160 or CLOINNGCF_009876415_14695 or (CLOINNGCF_009876415_11200 and CLOINNGCF_009876415_17285) or (CLOINNGCF_009876415_00160 and CLOINNGCF_009876415_03575 and CLOINNGCF_009876415_08745) or (CLOINNGCF_009876415_01200 and CLOINNGCF_009876415_01205 and CLOINNGCF_009876415_01210).
- Diacetylchitobiose [extracellular space] + Phosphoenolpyruvate [cytosol] → Diacetylchitobiose-6-phosphate [cytosol] + Pyruvate [cytosol]. DACHpts, encoded by CLOINNGCF_009876415_06195 and CLOINNGCF_009876415_06200 and CLOINNGCF_009876415_06205.
- L-fuculose [extracellular space] + Phosphoenolpyruvate [cytosol] → L-Fuculose 1-phosphate [cytosol] + Pyruvate [cytosol]. FUCpts, no gene assigned.
- Alpha D-glucose [extracellular space] + Phosphoenolpyruvate [cytosol] → Alpha-D-glucose 6 phosphate [cytosol] + Pyruvate [cytosol]. GLCADpts, encoded by CLOINNGCF_009876415_01515 or CLOINNGCF_009876415_01530 or CLOINNGCF_009876415_04070 or CLOINNGCF_009876415_13430 or (CLOINNGCF_009876415_13440 and CLOINNGCF_009876415_18825).
- Phosphoenolpyruvate [cytosol] + D-Sorbitol [extracellular space] → Pyruvate [cytosol] + D-Sorbitol 6-phosphate [cytosol]. D-sorbitol transport via PEP:Pyr PTS, encoded by (CLOINNGCF_009876415_07455 and CLOINNGCF_009876415_08015) or (CLOINNGCF_009876415_09910 and CLOINNGCF_009876415_20100 and CLOINNGCF_009876415_20105) or (CLOINNGCF_009876415_14195 and CLOINNGCF_009876415_20100 and CLOINNGCF_009876415_20105 and CLOINNGCF_009876415_20110).
- Phosphoenolpyruvate [cytosol] + Tagatose [extracellular space] → Pyruvate [cytosol] + D-Tagatose 6-phosphate [cytosol]. TGTpts, encoded by CLOINNGCF_009876415_02825.